# Cardiolipin Biosynthesis CL(16:1(9Z)/18:1(9Z)/22:6(4Z,7Z,10Z,13Z,16Z,19Z)/16:1(9Z)) (SMP0069179, PW070192)

Organism: Mus musculus
Category: Metabolic

## Summary
Cardiolipin (CL) is an important component of the inner mitochondrial membrane where it constitutes about 20% of the total lipid composition. It is essential for the optimal function of numerous enzymes that are involved in mitochondrial energy metabolism (Wikipedia). Cardiolipin biosynthesis occurs mainly in the mitochondria, but there also exists an alternative synthesis route for CDP-diacylglycerol that takes place in the endoplasmic reticulum. This second route may supplement this pathway. All membrane-localized enzymes are coloured dark green in the image. First, dihydroxyacetone phosphate (or glycerone phosphate) from glycolysis is used by the cytosolic enzyme glycerol-3-phosphate dehydrogenase [NAD(+)] to synthesize sn-glycerol 3-phosphate. Second, the mitochondrial outer membrane enzyme glycerol-3-phosphate acyltransferase esterifies an acyl-group to the sn-1 position of sn-glycerol 3-phosphate to form 1-acyl-sn-glycerol 3-phosphate (lysophosphatidic acid or LPA). Third, the enzyme 1-acyl-sn-glycerol-3-phosphate acyltransferase converts LPA into phosphatidic acid (PA or 1,2-diacyl-sn-glycerol 3-phosphate) by esterifying an acyl-group to the sn-2 position of the glycerol backbone. PA is then transferred to the inner mitochondrial membrane to continue cardiolipin synthesis. Fourth, magnesium-dependent phosphatidate cytidylyltransferase catalyzes the conversion of PA into CDP-diacylglycerol. Fifth, CDP-diacylglycerol--glycerol-3-phosphate 3-phosphatidyltransferase synthesizes phosphatidylglycerophosphate (PGP). Sixth, phosphatidylglycerophosphatase and protein-tyrosine phosphatase dephosphorylates PGP to form phosphatidylglycerol (PG). Last, cardiolipin synthase catalyzes the synthesis of cardiolipin by transferring a phosphatidyl group from a second CDP-diacylglycerol to PG. It requires a divalent metal cation cofactor.

## Proteins
Glycerol-3-phosphate acyltransferase 1, mitochondrial (Gpam, Q61586); Phosphatidylglycerophosphatase and protein-tyrosine phosphatase 1 (Ptpmt1, Q66GT5); CDP-diacylglycerol--glycerol-3-phosphate 3-phosphatidyltransferase, mitochondrial (Pgs1, Q8BHF7); Phosphatidate cytidylyltransferase 2 (Cds2, Q99L43); 1-acyl-sn-glycerol-3-phosphate acyltransferase epsilon (Agpat5, Q9D1E8); Cardiolipin synthase (CMP-forming) (Crls1, Q80ZM8); Glycerol-3-phosphate dehydrogenase [NAD(+)], cytoplasmic (Gpd1, P13707)

## Metabolites
CDP-DG(16:1(9Z)/18:1(9Z)); CDP-DG(22:6(4Z,7Z,10Z,13Z,16Z,19Z)/16:1(9Z)); CL(16:1(9Z)/18:1(9Z)/22:6(4Z,7Z,10Z,13Z,16Z,19Z)/16:1(9Z)); Coenzyme A; Cytidine monophosphate; Cytidine triphosphate; Dihydroxyacetone phosphate; Glycerol 3-phosphate; Hydrogen Ion; LPA(16:1(9Z)/0:0); NAD; NADH; Oleoyl-CoA; PA(16:1(9Z)/18:1(9Z)); PG(16:1(9Z)/18:1(9Z)); PGP(16:1(9Z)/18:1(9Z)); Palmitoleyl-CoA; Phosphate; Pyrophosphate; Water

## Steps
1. NADH + Dihydroxyacetone phosphate + Hydrogen Ion => NAD + Glycerol 3-phosphate; catalyst: Glycerol-3-phosphate dehydrogenase [NAD(+)], cytoplasmic (Gpd1)
2. Palmitoleyl-CoA + Glycerol 3-phosphate => Coenzyme A + LPA(16:1(9Z)/0:0); catalyst: Glycerol-3-phosphate acyltransferase 1, mitochondrial (Gpam)
3. LPA(16:1(9Z)/0:0) + Oleoyl-CoA => PA(16:1(9Z)/18:1(9Z)) + Coenzyme A; catalyst: 1-acyl-sn-glycerol-3-phosphate acyltransferase epsilon (Agpat5)
4. Transport: PA(16:1(9Z)/18:1(9Z)) [Mitochondrial Outer Membrane] => PA(16:1(9Z)/18:1(9Z)) [Mitochondrial Inner Membrane]
5. PA(16:1(9Z)/18:1(9Z)) + Cytidine triphosphate => Pyrophosphate + CDP-DG(16:1(9Z)/18:1(9Z)); catalyst: Phosphatidate cytidylyltransferase 2 (Cds2); EC 2.7.7.41
6. Glycerol 3-phosphate + CDP-DG(16:1(9Z)/18:1(9Z)) => Cytidine monophosphate + PGP(16:1(9Z)/18:1(9Z)); catalyst: CDP-diacylglycerol--glycerol-3-phosphate 3-phosphatidyltransferase, mitochondrial (Pgs1); EC 2.7.8.5
7. Water + PGP(16:1(9Z)/18:1(9Z)) => PG(16:1(9Z)/18:1(9Z)) + Phosphate; catalyst: Phosphatidylglycerophosphatase and protein-tyrosine phosphatase 1 (Ptpmt1)
8. PG(16:1(9Z)/18:1(9Z)) + CDP-DG(22:6(4Z,7Z,10Z,13Z,16Z,19Z)/16:1(9Z)) => Cytidine monophosphate + CL(16:1(9Z)/18:1(9Z)/22:6(4Z,7Z,10Z,13Z,16Z,19Z)/16:1(9Z)); catalyst: Cardiolipin synthase (CMP-forming) (Crls1)

## Linked pathways
Glycolysis via Dihydroxyacetone phosphate